AGORA2 Serratia marcescens WW4: Glycolysis/gluconeogenesis
Organism: Serratia marcescens WW4
35 reactions and 47 genes.

1. 6-phospho-beta-glucosidase (6PHBG), EC 3.2.1.86
   Water + Salicin 6-phosphate -> 2-(Hydroxymethyl)phenol + D-Glucose 6-phosphate  (cytosol)
   Genes: SMWW4_RS12610 or SMWW4_RS00665

2. alpha-D-Glucose 6-phosphate ketol-isomerase (G6PI), EC 5.3.1.9
   D-Glucose 6-phosphate <-> beta-D-glucose 6-phosphate  (cytosol)
   Genes: SMWW4_RS22450

3. beta-D-Glucose 6-phosphate ketol-isomerase (G6PI3), EC 5.3.1.9
   beta-D-glucose 6-phosphate <-> D-Fructose 6-phosphate  (cytosol)
   Genes: SMWW4_RS22450

4. Phosphofructokinase (PFK), EC 2.7.1.11
   ATP + D-Fructose 6-phosphate -> ADP + D-Fructose 1,6-bisphosphate + proton  (cytosol)
   Genes: SMWW4_RS23985

5. Fructose-Bisphosphate Aldolase (FBA), EC 4.1.2.13
   D-Fructose 1,6-bisphosphate <-> Dihydroxyacetone phosphate + Glyceraldehyde 3-phosphate  (cytosol)
   Genes: SMWW4_RS20425 or SMWW4_RS18565

6. Triose-Phosphate Isomerase (TPI), EC 5.3.1.1
   Dihydroxyacetone phosphate <-> Glyceraldehyde 3-phosphate  (cytosol)
   Genes: SMWW4_RS23305 or SMWW4_RS23975

7. Glyceraldehyde-3-Phosphate Dehydrogenase (GAPD), EC 1.2.1.12, 1.2.1.59
   Glyceraldehyde 3-phosphate + Nicotinamide adenine dinucleotide + hydrogenphosphate <-> 3-Phospho-D-glyceroyl phosphate + proton + Nicotinamide adenine dinucleotide - reduced  (cytosol)
   Genes: SMWW4_RS15965 or SMWW4_RS13855

8. Acylphosphatase (ACYP), EC 3.6.1.7
   3-Phospho-D-glyceroyl phosphate + Water -> 3-Phospho-D-glycerate + proton + hydrogenphosphate  (cytosol)
   Genes: SMWW4_RS08870

9. Phosphoglycerate Kinase (PGK), EC 2.7.2.3
   3-Phospho-D-glycerate + ATP <-> 3-Phospho-D-glyceroyl phosphate + ADP  (cytosol)
   Genes: SMWW4_RS20430

10. Phosphoglycerate Mutase (PGM), EC 5.4.2.1, 5.4.2.11, 5.4.2.12
   D-Glycerate 2-phosphate <-> 3-Phospho-D-glycerate  (cytosol)
   Genes: (SMWW4_RS03430 or SMWW4_RS06425) or SMWW4_RS24050

11. Fructose-Bisphosphatase (FBP), EC 3.1.3.11
   D-Fructose 1,6-bisphosphate + Water -> D-Fructose 6-phosphate + hydrogenphosphate  (cytosol)
   Genes: SMWW4_RS23945 or SMWW4_RS02125

12. Glucose-6-Phosphate Isomerase (PGI), EC 5.3.1.9
   D-Glucose 6-phosphate <-> D-Fructose 6-phosphate  (cytosol)
   Genes: SMWW4_RS22450

13. Phosphoglucomutase (PGMT), EC 5.4.2.2, 5.4.2.5, 5.4.2.8
   D-Glucose 1-phosphate <-> D-Glucose 6-phosphate  (cytosol)
   Genes: SMWW4_RS06170

14. Salicin 6 phosphate glucohydrolase (6PHBG2), EC 3.2.1.86
   Water + Salicin 6-phosphate -> 2-(Hydroxymethyl)phenol + beta-D-glucose 6-phosphate  (cytosol)
   Genes: SMWW4_RS02645 or (SMWW4_RS12610 or SMWW4_RS00665)

15. Arbutin 6-phosphate glucohydrolase (AB6PGH), EC 3.2.1.86
   Arbutin 6-phosphate + Water -> D-Glucose 6-phosphate + Hydroquinone  (cytosol)
   Genes: SMWW4_RS00665 or SMWW4_RS12610

16. Arbutin 6-phosphate glucohydrolase (AB6PGH2), EC 3.2.1.86
   Arbutin 6-phosphate + Water -> beta-D-glucose 6-phosphate + Hydroquinone  (cytosol)
   Genes: SMWW4_RS02645 or (SMWW4_RS00665 or SMWW4_RS12610)

17. alcohol dehydrogenase (ethanol) (ALCD2x), EC 1.1.1.1, 1.1.1.71
   Ethanol + Nicotinamide adenine dinucleotide <-> Acetaldehyde + proton + Nicotinamide adenine dinucleotide - reduced  (cytosol)
   Genes: SMWW4_RS13725 or SMWW4_RS12135 or SMWW4_RS10710 or SMWW4_RS22275 or SMWW4_RS21075 or SMWW4_RS16265 or SMWW4_RS02880

18. Aldehyde Dehydrogenase (Acetaldehyde, NAD) (ALDD2x), EC 1.2.1.3, 1.2.1.5
   Acetaldehyde + Water + Nicotinamide adenine dinucleotide -> Acetate + 2 proton + Nicotinamide adenine dinucleotide - reduced  (cytosol)
   Genes: SMWW4_RS12140 or SMWW4_RS16320 or SMWW4_RS20520

19. Acetyl Coenzyme A Synthetase (ACS), EC 6.2.1.1
   Acetate + ATP + Coenzyme A -> Acetyl-CoA + AMP + Diphosphate  (cytosol)
   Genes: SMWW4_RS01590

20. pyruvate dehydrogenase (dihydrolipoamide) reversible (PDHbr), EC 2.3.1.12
   S-Acetyldihydrolipoamide + Coenzyme A <-> Acetyl-CoA + dihydrolipoamide  (cytosol)
   Genes: SMWW4_RS20755

21. pyruvate dehydrogenase (dihydrolipoamide dehydrogenase) (PDHc), EC 1.8.1.4
   dihydrolipoamide + Nicotinamide adenine dinucleotide -> proton + lipoamide + Nicotinamide adenine dinucleotide - reduced  (cytosol)
   Genes: SMWW4_RS23835 or SMWW4_RS20750

22. Thiamin diphosphate carboxylase (THMPPC)
   Acetaldehyde + Thiamine diphosphate <-> Hydroxy ethyl Thiamin diphosphate  (cytosol)
   Genes: SMWW4_RS04850 or SMWW4_RS17800

23. aldehyde dehydrogenase D glyceraldehyde NAD (ALDD8x)
   D-Glyceraldehyde + Water + Nicotinamide adenine dinucleotide -> D-glycerate + 2 proton + Nicotinamide adenine dinucleotide - reduced  (cytosol)
   Genes: SMWW4_RS12140 or SMWW4_RS16320 or SMWW4_RS20520

24. 6-phospho-beta-glucosidase (BGLA1), EC 3.2.1.86
   6-Phospho-beta-D-glucosyl-(1,4)-D-glucose + Water -> D-Glucose 6-phosphate + D-glucose  (cytosol)
   Genes: SMWW4_RS00665 or SMWW4_RS12610

25. aldose 1-epimerase (glucose), reversible (GALM1r), EC 5.1.3.3
   beta D-glucose <-> D-glucose  (cytosol)
   Genes: SMWW4_RS06435

26. Hexokinase (D-Glucose:ATP) (HEX1), EC 2.7.1.1, 2.7.1.2
   ATP + D-glucose -> ADP + D-Glucose 6-phosphate + proton  (cytosol)
   Genes: SMWW4_RS17775

27. Enolase (ENO), EC 4.2.1.11
   D-Glycerate 2-phosphate <-> Water + Phosphoenolpyruvate  (cytosol)
   Genes: SMWW4_RS03985 or SMWW4_RS12260

28. Pyruvate Kinase (PYK), EC 2.7.1.40
   ADP + proton + Phosphoenolpyruvate -> ATP + Pyruvate  (cytosol)
   Genes: SMWW4_RS06725 or SMWW4_RS11225 or SMWW4_RS14055

29. L-Lactate Dehydrogenase (LDH_L), EC 1.1.1.27
   L-lactate + Nicotinamide adenine dinucleotide <-> proton + Nicotinamide adenine dinucleotide - reduced + Pyruvate  (cytosol)
   Genes: SMWW4_RS20060

30. phosphoenolpyruvate synthase (PPS), EC 2.7.9.2
   ATP + Water + Pyruvate -> AMP + 2 proton + Phosphoenolpyruvate + hydrogenphosphate  (cytosol)
   Genes: SMWW4_RS11160

31. fructose-1-phosphate kinase (FRUK), EC 2.7.1.56
   ATP + D-Fructose 1-phosphate -> ADP + D-Fructose 1,6-bisphosphate + proton  (cytosol)
   Genes: SMWW4_RS16775 and unknown gene

32. Glucose-1-phosphatase, irreversible (G1PPi)
   D-Glucose 1-phosphate + Water -> D-glucose + hydrogenphosphate  (cytosol)
   Genes: SMWW4_RS16190

33. glucose-1-phosphate adenylyltransferase (GLGC), EC 2.7.7.27
   ATP + D-Glucose 1-phosphate + proton -> ADP alpha-D-glucoside(2-) + Diphosphate  (cytosol)
   Genes: unknown gene and SMWW4_RS23245

34. ATPD-glucose 6-phosphotransferase (HEXb), EC 2.7.1.1
   ATP + beta D-glucose -> ADP + beta-D-glucose 6-phosphate + proton  (cytosol)
   Genes: SMWW4_RS17775

35. Phosphofructokinase (PFK_2), EC 2.7.1.11
   ATP + D-Tagatose 6-phosphate -> ADP + proton + D-Tagatose 1,6-biphosphate  (cytosol)
   Genes: (SMWW4_RS16775 and unknown gene) or SMWW4_RS23985

Genes: SMWW4_RS12610, SMWW4_RS00665, SMWW4_RS02645, SMWW4_RS01590, SMWW4_RS08870, SMWW4_RS13725, SMWW4_RS12135, SMWW4_RS10710, SMWW4_RS22275, SMWW4_RS21075, SMWW4_RS16265, SMWW4_RS02880, SMWW4_RS12140, SMWW4_RS16320, SMWW4_RS20520, SMWW4_RS03985, SMWW4_RS12260, SMWW4_RS20425, SMWW4_RS18565, SMWW4_RS23945, SMWW4_RS02125, SMWW4_RS16775, SMWW4_RS16190, SMWW4_RS22450, SMWW4_RS06435, SMWW4_RS15965, SMWW4_RS13855, SMWW4_RS23245, SMWW4_RS17775, SMWW4_RS20060, SMWW4_RS20755, SMWW4_RS23835, SMWW4_RS20750, SMWW4_RS23985, SMWW4_RS20430, SMWW4_RS03430, SMWW4_RS06425, SMWW4_RS24050, SMWW4_RS06170, SMWW4_RS11160, SMWW4_RS06725, SMWW4_RS11225, SMWW4_RS14055, SMWW4_RS04850, SMWW4_RS17800, SMWW4_RS23305, SMWW4_RS23975